Cardiolipin Biosynthesis CL(12:0/a-13:0/a-21:0/25:0) (SMP0618783)

Organism: Rattus norvegicus
Category: Metabolite Pathway / Metabolic
Propagated by homology from SMP0191909

Summary:
Cardiolipin (CL) is an important component of the inner mitochondrial membrane where it constitutes about 20% of the total lipid composition. It is essential for the optimal function of numerous enzymes that are involved in mitochondrial energy metabolism (Wikipedia). Cardiolipin biosynthesis occurs mainly in the mitochondria, but there also exists an alternative synthesis route for CDP-diacylglycerol that takes place in the endoplasmic reticulum. This second route may supplement this pathway. All membrane-localized enzymes are coloured dark green in the image. First, dihydroxyacetone phosphate (or glycerone phosphate) from glycolysis is used by the cytosolic enzyme glycerol-3-phosphate dehydrogenase [NAD(+)] to synthesize sn-glycerol 3-phosphate. Second, the mitochondrial outer membrane enzyme glycerol-3-phosphate acyltransferase esterifies an acyl-group to the sn-1 position of sn-glycerol 3-phosphate to form 1-acyl-sn-glycerol 3-phosphate (lysophosphatidic acid or LPA). Third, the enzyme 1-acyl-sn-glycerol-3-phosphate acyltransferase converts LPA into phosphatidic acid (PA or 1,2-diacyl-sn-glycerol 3-phosphate) by esterifying an acyl-group to the sn-2 position of the glycerol backbone. PA is then transferred to the inner mitochondrial membrane to continue cardiolipin synthesis. Fourth, magnesium-dependent phosphatidate cytidylyltransferase catalyzes the conversion of PA into CDP-diacylglycerol. Fifth, CDP-diacylglycerol--glycerol-3-phosphate 3-phosphatidyltransferase synthesizes phosphatidylglycerophosphate (PGP). Sixth, phosphatidylglycerophosphatase and protein-tyrosine phosphatase dephosphorylates PGP to form phosphatidylglycerol (PG). Last, cardiolipin synthase catalyzes the synthesis of cardiolipin by transferring a phosphatidyl group from a second CDP-diacylglycerol to PG. It requires a divalent metal cation cofactor.

References:
PMID 15057822, PMID 22673903, PMID 15489334, PMID 15632090